One subsystem of AGORA 1.03 Kurthia massiliensis JC30, a genome-scale metabolic model of Kurthia massiliensis JC30: 3 reactions and 14 genes.

1. Superoxide Dismutase, EC 1.15.1.1
   2 proton + 2 superoxide → Hydrogen peroxide + O2  (cytosol)
   Genes: g.23348.CDS.1171

2. hydrogen peroxide reductase (thioredoxin), EC 1.11.1.15, 1.11.1.16
   Hydrogen peroxide + Reduced thioredoxin → 2 Water + Oxidized thioredoxin  (cytosol)
   Genes: g.23348.CDS.2626 or g.23348.CDS.2217 or g.23348.CDS.1542 or g.23348.CDS.1942 or g.23348.CDS.1644 or g.23348.CDS.1722 or g.23348.CDS.24 or g.23348.CDS.1937 or g.23348.CDS.1554

3. Hydrogen-Peroxide:Hydrogen-Peroxide Oxidoreductase Ec:1.11.1.6
   2 Hydrogen peroxide → 2 Water + O2  (cytosol)
   Genes: (g.23348.CDS.2269 or g.23348.CDS.2950 or g.23348.CDS.1354 or g.23348.CDS.987) or (g.23348.CDS.987 or g.23348.CDS.1354 or g.23348.CDS.2950 or g.23348.CDS.2269)

Genes: g.23348.CDS.1171, g.23348.CDS.2626, g.23348.CDS.2217, g.23348.CDS.1542, g.23348.CDS.1942, g.23348.CDS.1644, g.23348.CDS.1722, g.23348.CDS.24, g.23348.CDS.1937, g.23348.CDS.1554, g.23348.CDS.2269, g.23348.CDS.2950, g.23348.CDS.1354, g.23348.CDS.987

Subsystem: ROS detoxification